Arginine and proline metabolism in Klebsiella pneumoniae subsp pneumoniae KPNIH8
Subsystem of AGORA2 Klebsiella pneumoniae subsp pneumoniae KPNIH8, a genome-scale metabolic model of Klebsiella pneumoniae subsp pneumoniae KPNIH8, version 2.01. It holds 45 reactions and 100 genes.
Reactions are grouped by the subsystem they have in other AGORA2 strains.

- 1-Pyrroline-4-hydroxy-2-carboxylate + Water + proton <=> 2,5-Dioxopentanoate + Ammonium in the cytoplasm. 1-Pyrroline-4-hydroxy-2-carboxylate aminohydrolase (decyclizing) (EC 3.5.4.22), encoded by KPNIH8_RS21365 or WP_004152032.1.
- trans-4-hydroxy-L-proline <=> cis-4-Hydroxy-D-proline in the cytoplasm. trans-4-Hydroxy-L-proline 2-epimerase (EC 5.1.1.8), encoded by WP_002912648.1.
- 5-Deoxyadenosine + Water => 5-deoxyribose + Adenine in the cytoplasm. 5-deoxyadenosine nuclosidase, no gene assigned.
- N-acetyl-L-glutamate(2-) + ATP => N-acetyl-L-gamma-glutamyl phosphate(3-) + ADP in the cytoplasm. acetylglutamate kinase (EC 2.7.2.8), encoded by WP_002883014.1 or KPNIH8_RS09910 or KPNIH8_RS09910 or WP_002883014.1.
- N(2)-acetyl-L-ornithine + Carbamoyl phosphate => N-Acetyl-L-citrulline + hydrogenphosphate in the cytoplasm. N-acetylornithine carbamoyltransferase (EC 2.1.3.9), encoded by WP_002913734.1 or WP_002893604.1 or WP_002895757.1 or KPNIH8_RS17955 or WP_002893603.1 or KPNIH8_RS26310 or WP_002895753.1 or WP_002916513.1.
- trans-Aconitate + S-Adenosyl-L-methionine => E-3-carboxy-2-pentenedioate 6-methyl ester + S-Adenosyl-L-homocysteine in the cytoplasm. Trans-aconitate methyltransferase (EC 2.1.1.144), encoded by WP_004151628.1 or KPNIH8_RS14505.
- S-Adenosyl-L-methionine + [Myeline basic protein] L-arginine <=> S-Adenosyl-L-homocysteine + proton + [Myeline basic protein] N(omega)-methyl-L-arginine in the cytoplasm. S-Adenosyl-L-methionine:[myelin-basic-protein]-arginine N-omega methyltransferase, encoded by WP_004151753.1 or WP_002894756.1.
- N(2)-acetyl-L-ornithine + 2-Oxoglutarate <=> 2-acetamido-5-oxopentanoate + L-glutamate in the cytoplasm. acetylornithine transaminase (EC 2.6.1.11), encoded by WP_004151572.1 or KPNIH8_RS16380.
- ATP + L-glutamate => ADP + L-Glutamate 5-phosphate in the cytoplasm. glutamate 5-kinase (EC 2.7.2.11), encoded by KPNIH8_RS21805 or WP_004144574.1 or KPNIH8_RS03755 or WP_002915859.1.
- L-Glutamate 5-phosphate + proton + Nicotinamide adenine dinucleotide phosphate - reduced <=> L-Glutamate 5-semialdehyde + Nicotinamide adenine dinucleotide phosphate + hydrogenphosphate in the cytoplasm. Glutamate-5-semialdehyde dehydrogenase, reversible (EC 1.2.1.41), encoded by KPNIH8_RS21810.
- S-Adenosyl-L-methionine + proton => S-Adenosylmethioninamine + Carbon dioxide in the cytoplasm. Adenosylmethionine Decarboxylase (EC 4.1.1.50), encoded by KPNIH8_RS20440.
- Allophanate + Water + 3 proton => 2 Carbon dioxide + 2 Ammonium in the cytoplasm. allophanate hydrolase (EC 3.5.1.54), encoded by KPNIH8_RS25405 and KPNIH8_RS25400.
- 4-Guanidinobutanamide + Water => 4-Guanidinobutanoate + Ammonium in the cytoplasm. amidase (EC 3.5.1.4), encoded by KPNIH8_RS25720 or KPNIH8_RS06040.
- 4-Guanidinobutanoate + Water <=> 4-Aminobutanoate + Urea in the cytoplasm. 4-Guanidinobutanoate amidinohydrolase, encoded by WP_002920241.1 or KPNIH8_RS16410 or WP_002894156.1 or KPNIH8_RS25855 or KPNIH8_RS22145.
- 4-Aminobutanoate + L-arginine <=> 4-Guanidinobutanoate + Ornithine in the cytoplasm. L-Arginine:glycine amidinotransferase, encoded by KPNIH8_RS19850 or WP_002887897.1 or KPNIH8_RS09880 or WP_002913732.1 or KPNIH8_RS26315.
- Water + 2 proton + Urea => Carbon dioxide + 2 Ammonium in the cytoplasm. urease (EC 3.5.1.5), encoded by (KPNIH8_RS24290 and KPNIH8_RS24295 and KPNIH8_RS24300) or (KPNIH8_RS24285 and (WP_002916869.1 or KPNIH8_RS24305) and (KPNIH8_RS24280 or WP_004150924.1) and (KPNIH8_RS24275 or WP_002916877.1)).
- Water + 2-Phenylacetamide => Ammonium + phenylacetate in the cytoplasm. amidase (EC 3.5.1.4), encoded by KPNIH8_RS06040 or KPNIH8_RS25720.
- Acetamide + Water => Acetate + Ammonium in the cytoplasm. amidase (EC 3.5.1.4), encoded by KPNIH8_RS06040 or KPNIH8_RS25720.
- Acrylamide + Water => acrylate + Ammonium in the cytoplasm. amidase (EC 3.5.1.4), encoded by KPNIH8_RS25720 or KPNIH8_RS06040.
- L-arginine + proton => agmatinium(2+) + Carbon dioxide in the cytoplasm. arginine decarboxylase (EC 4.1.1.19), encoded by KPNIH8_RS18045 or WP_002916576.1.
- agmatinium(2+) + Water => Putrescine + Urea in the cytoplasm. agmatinase (EC 3.5.3.11), encoded by WP_002916572.1 or WP_004151024.1 or KPNIH8_RS18040.
- Putrescine + Spermidine <=> trimethylenediaminium + Homospermidine in the cytoplasm. Spermidine:putrescine 4-aminobutyltransferase, encoded by KPNIH8_RS09835.
- 2 Putrescine <=> Homospermidine + Ammonium in the cytoplasm. Putrescine:putrescine 4-aminobutyltransferase (ammonia-forming), encoded by KPNIH8_RS09835.
- 2-Oxoglutarate + Putrescine => 4-Aminobutanal + L-glutamate in the cytoplasm. Putrescine Transaminase (EC 2.6.1.29), encoded by KPNIH8_RS24115 or WP_004174227.1.
- L-arginine <=> D-arginine in the cytoplasm. Arginine racemase, encoded by KPNIH8_RS26700 or KPNIH8_RS06980.
- L-arginine + Succinyl-CoA => Coenzyme A + proton + N2-Succinyl-L-arginine in the cytoplasm. Arginine succinyltransferase (EC 2.3.1.109), encoded by WP_002902981.1 or KPNIH8_RS15280 or WP_002901491.1 or KPNIH8_RS08600.
- 2 Water + 2 proton + N2-Succinyl-L-arginine => Carbon dioxide + 2 Ammonium + N2-Succinyl-L-ornithine in the cytoplasm. Succinylarginine dihydrolase (EC 2.6.1.69), encoded by WP_002903055.1 or KPNIH8_RS08610 or KPNIH8_RS15290 or WP_002901534.1.
- 2-Oxoglutarate + N2-Succinyl-L-ornithine => L-glutamate + N2-Succinyl-L-glutamate 5-semialdehyde in the cytoplasm. Succinylornithine transaminase (EC 2.6.1.81), encoded by KPNIH8_RS08595 or KPNIH8_RS15275.
- Water + Nicotinamide adenine dinucleotide + N2-Succinyl-L-glutamate 5-semialdehyde => 2 proton + Nicotinamide adenine dinucleotide - reduced + N2-Succinyl-L-glutamate in the cytoplasm. Succinylglutamic semialdehyde dehydrogenase (EC 1.2.1.71), encoded by KPNIH8_RS08605 or KPNIH8_RS15285.
- Water + N2-Succinyl-L-glutamate => L-glutamate + Succinate in the cytoplasm. Succinylglutamate desuccinylase (EC 3.5.1.96), encoded by KPNIH8_RS15295 or WP_002903056.1 or WP_002901538.1 or KPNIH8_RS08615 or WP_002901538.1 or WP_002903056.1 or KPNIH8_RS15295 or KPNIH8_RS08615.
- creatinine + Water + proton <=> N-Methylhydantoin + Ammonium in the cytoplasm. Creatinine iminohydrolase, encoded by KPNIH8_RS08875 or WP_002901778.1.
- 2-Oxoglutarate + erythro-4-hydroxy-L-glutamate(1-) => 4-hydroxy-2-oxoglutarate(2-) + L-glutamate in the cytoplasm. L-Erythro-4-Hydroxyglutamate:2-Oxoglutarate Aminotransferase (EC 2.6.1.1), encoded by KPNIH8_RS13915 or KPNIH8_RS14990 or KPNIH8_RS01735 or KPNIH8_RS01740 or KPNIH8_RS21010.
- 4-hydroxy-2-oxoglutarate(2-) <=> glyoxylate + Pyruvate in the cytoplasm. 2-dehydro-3-deoxy-phosphogluconate aldolase (EC 4.1.2.14), encoded by (KPNIH8_RS12970 and (KPNIH8_RS12970 or KPNIH8_RS11855)) or KPNIH8_RS11855 or KPNIH8_RS12970.
- gamma-glutamyl-gamma-butyraldehyde + Water + Nicotinamide adenine dinucleotide phosphate <=> gamma-glutamyl-gamma aminobutyric acid + 2 proton + Nicotinamide adenine dinucleotide phosphate - reduced in the cytoplasm. gamma-glutamyl-gamma aminobutyric acid dehydrogenase (EC 1.2.1.-), encoded by KPNIH8_RS07530 or WP_002905425.1 or WP_002913227.1 or WP_002920570.1 or KPNIH8_RS09140 or KPNIH8_RS16655.
- gamma-glutamyl-gamma-butyraldehyde + Water + Nicotinamide adenine dinucleotide <=> gamma-glutamyl-gamma aminobutyric acid + 2 proton + Nicotinamide adenine dinucleotide - reduced in the cytoplasm. Gamma-glutamyl-gamma aminobutyric acid dehydrogenase, NAD (EC 1.2.1.-), encoded by KPNIH8_RS07530 or WP_002905425.1 or WP_002920570.1 or WP_002913227.1 or KPNIH8_RS09140 or KPNIH8_RS16655.
- 5-Methylthioadenosine + Water => 5-Methylthio-D-ribose + Adenine in the cytoplasm. methylthioadenosine nucleosidase (EC 3.2.2.16), encoded by KPNIH8_RS08280 and KPNIH8_RS08280.
- 5-Methylthio-D-ribose + ATP => 5-Methylthio-5-deoxy-D-ribose 1-phosphate + ADP + proton in the cytoplasm. 5-methylthioribose kinase (EC 2.7.1.100), encoded by KPNIH8_RS25885.
- 5-Methylthio-5-deoxy-D-ribose 1-phosphate <=> 5-Methylthio-5-deoxy-D-ribulose 1-phosphate in the cytoplasm. 5-Methylthioribose-1-Phosphate Isomerase (EC 5.3.1.23), encoded by KPNIH8_RS25880.
- 5-Methylthio-5-deoxy-D-ribulose 1-phosphate => 2,3-diketo-5-methylthio-1-phosphopentane + Water in the cytoplasm. 5-Methylthio-5-Deoxy-D-Ribulose 1-Phosphate Dehydratase (EC 4.2.1.109), encoded by KPNIH8_RS25840.
- Nicotinamide adenine dinucleotide phosphate + L-proline <=> 1-Pyrroline-5-carboxylate + 2 proton + Nicotinamide adenine dinucleotide phosphate - reduced in the cytoplasm. L-ProlineNADP+ 5-oxidoreductase (EC 1.5.1.2), encoded by KPNIH8_RS21555 or WP_002890227.1.
- Nicotinamide adenine dinucleotide + L-proline => 1-Pyrroline-5-carboxylate + 2 proton + Nicotinamide adenine dinucleotide - reduced in the cytoplasm. L-ProlineNAD+ 5-Oxidoreductase (EC 1.5.1.2, 1.5.99.8), encoded by WP_002890227.1 or KPNIH8_RS21555.
- Glutathionylspermidine + Water => Reduced glutathione + Spermidine in the cytoplasm. Glutathionylspermidine amidase (EC 3.5.1.78), encoded by KPNIH8_RS24550 or KPNIH8_RS19475.
- ATP + Reduced glutathione + Spermidine => ADP + Glutathionylspermidine + proton + hydrogenphosphate in the cytoplasm. Glutathionylspermidine synthetase (EC 6.3.1.8), encoded by KPNIH8_RS24550.
- Acetyl-CoA + Spermidine => N(1)-acetylspermidinium(2+) + Coenzyme A + proton in the cytoplasm. Spermidine acetyltransferase (EC 2.3.1.57), encoded by KPNIH8_RS05870 or WP_002903719.1.
- Acetyl-CoA + Spermidine => Coenzyme A + proton + N(8)-acetylspermidinium(2+) in the cytoplasm. Spermidine acetyltransferase (N8) (EC 2.3.1.57, 2.6.1.29), encoded by KPNIH8_RS05870 or WP_002903719.1.

Genes: KPNIH8_RS21365, WP_004152032.1, WP_002920241.1, KPNIH8_RS16410, WP_002894156.1, KPNIH8_RS25855, KPNIH8_RS22145, WP_002912648.1, WP_002883014.1, KPNIH8_RS09910, WP_002913734.1, WP_002893604.1, WP_002895757.1, KPNIH8_RS17955, WP_002893603.1, KPNIH8_RS26310, WP_002895753.1, WP_002916513.1, WP_004151628.1, KPNIH8_RS14505, WP_004151572.1, KPNIH8_RS16380, KPNIH8_RS20440, WP_002916572.1, WP_004151024.1, KPNIH8_RS18040, KPNIH8_RS25405, KPNIH8_RS25400, KPNIH8_RS25720, KPNIH8_RS06040, KPNIH8_RS19850, WP_002887897.1, KPNIH8_RS09880, WP_002913732.1, KPNIH8_RS26315, KPNIH8_RS18045, WP_002916576.1, KPNIH8_RS26700, KPNIH8_RS06980, WP_002902981.1, KPNIH8_RS15280, WP_002901491.1, KPNIH8_RS08600, KPNIH8_RS08875, WP_002901778.1, KPNIH8_RS12970, KPNIH8_RS11855, KPNIH8_RS13915, KPNIH8_RS14990, KPNIH8_RS01735, KPNIH8_RS01740, KPNIH8_RS21010, KPNIH8_RS21810, KPNIH8_RS07530, WP_002905425.1, WP_002913227.1, WP_002920570.1, KPNIH8_RS09140, KPNIH8_RS16655, KPNIH8_RS21805, WP_004144574.1, KPNIH8_RS03755, WP_002915859.1, KPNIH8_RS24550, KPNIH8_RS19475, WP_004151753.1, WP_002894756.1, KPNIH8_RS25840, KPNIH8_RS08280, KPNIH8_RS25880, KPNIH8_RS25885, KPNIH8_RS21555, WP_002890227.1, KPNIH8_RS09835, KPNIH8_RS24115, WP_004174227.1, WP_002903055.1, KPNIH8_RS08610, KPNIH8_RS15290, WP_002901534.1, KPNIH8_RS15295, WP_002903056.1, WP_002901538.1, KPNIH8_RS08615, KPNIH8_RS08605, KPNIH8_RS15285, KPNIH8_RS08595, KPNIH8_RS15275, KPNIH8_RS05870, WP_002903719.1, KPNIH8_RS24290, KPNIH8_RS24295, KPNIH8_RS24300, KPNIH8_RS24285, WP_002916869.1, KPNIH8_RS24305, KPNIH8_RS24280, WP_004150924.1, KPNIH8_RS24275, WP_002916877.1